S53_minglc_871_04-11-2021 (andreas-wagner-uzh/community-assembly-2022): Pyrimidine metabolism
Organism: an organism or community that the file does not name
5 reactions.
The model file names no subsystems; reactions are grouped by the subsystem or pathway that their identifiers have in BiGG, VMH, KEGG or MetaCyc, so a group may be only a fragment of its pathway.

1. dTDP diphosphohydrolase
   H2O + dTDP => Phosphate + dtmp  (cytosol)

2. dCTP aminohydrolase (dUMP-forming)
   2 H2O + dCTP => PPi + NH3 + dump  (cytosol)

3. (S)-Dihydroorotate:oxygen oxidoreductase
   O2 + dhor-S <=> H2O2 + orot  (cytosol)

4. Cytidine:orthophosphate alpha-D-ribosyltransferase
   csn + Ribose 1-phosphate => Phosphate + cytd  (cytosol)

5. ITP:uridine 5'-phosphotransferase
   ITP + uri => IDP + ump  (cytosol)